Carbon fixation in photosynthetic organisms in Cellulosimicrobium cellulans
Subsystem of 1710.44 (emmamglass/ProbioticsAndWomensHealth), a genome-scale metabolic model of Cellulosimicrobium cellulans. It holds 3 reactions and 5 genes.
The model file names no subsystems; reactions are grouped by the subsystem or pathway that their identifiers have in BiGG, VMH, KEGG or MetaCyc, so a group may be only a fragment of its pathway.
Identifiers like cet:B8281_12610 are KEGG genes, often of other species, which seem to stand in for this genome's matching genes.

1. Transketolase, Putative, EC 2.2.1.1
   D-fructose-6-phosphate + Glyceraldehyde3-phosphate ⇌ D-Xylulose5-phosphate + D-Erythrose4-phosphate  (cytosol)
   Genes: cet:B8281_12610

2. Sedoheptulose 1,7-Bisphosphate D-Glyceraldehyde-3-Phosphate-Lyase, EC 4.1.2.-, 4.1.2.13
   D-Erythrose4-phosphate + Glycerone-phosphate ⇌ Sedoheptulose 1,7-bisphosphate  (cytosol)
   Genes: pei:H9L10_08910 or cet:B8281_01130 or htl:HPTL_0834

3. D-fructose-6-phosphate D-erythrose-4-phosphate-lyase (adding phosphate, acetyl-phosphate-forming), EC 4.1.2.22
   6-O-phosphonato-beta-D-fructofuranose + Phosphate → H2O + Acetylphosphate + D-Erythrose4-phosphate  (cytosol)
   Genes: cet:B8281_17340

Genes: pei:H9L10_08910, cet:B8281_01130, htl:HPTL_0834, cet:B8281_12610, cet:B8281_17340